Purine metabolism in an organism or community that the file does not name
Subsystem of P. vulgatus ATCC 8482 (complicatedZ/CGP), a genome-scale metabolic model of an organism or community that the file does not name. It holds 65 reactions and 43 genes.
The model file names no subsystems; reactions are grouped by the subsystem or pathway that their identifiers have in BiGG, VMH, KEGG or MetaCyc, so a group may be only a fragment of its pathway.

1. XTP pyrophosphohydrolase (rxn01962_c0), EC 3.6.1.-, 3.6.1.19, 3.6.1.66
   H2O + XTP → PPi + 2 H+ + XMP  (cytosol)
   Genes: AOEDCJNG_01190

2. Xanthosine 5'-phosphate phosphohydrolase (rxn01961_c0), EC 3.1.3.5
   H2O + XMP → Phosphate + Xanthosine  (cytosol)
   Genes: AOEDCJNG_01987 or AOEDCJNG_00154 or AOEDCJNG_00155

3. Xanthosine:orthophosphate ribosyltransferase (rxn01649_c0), EC 2.4.2.-, 2.4.2.1
   Phosphate + Xanthosine ⇌ XAN + Ribose 1-phosphate  (cytosol)
   Genes: AOEDCJNG_01666

4. XMP:pyrophosphate phosphoribosyltransferase (rxn01544_c0), EC 2.4.2.22, 2.4.2.8
   PRPP + XAN → PPi + H+ + XMP  (cytosol)
   Genes: AOEDCJNG_02617

5. IMP:NAD+ oxidoreductase (rxn00834_c0), EC 1.1.1.205
   H2O + NAD + IMP ⇌ NADH + H+ + XMP  (cytosol)
   Genes: AOEDCJNG_00448

6. Xanthosine-5'-phosphate:L-glutamine amido-ligase (AMP-forming) (rxn00917_c0), EC 6.3.5.2
   H2O + ATP + L-Glutamine + XMP → PPi + AMP + L-Glutamate + 3 H+ + GMP  (cytosol)
   Genes: AOEDCJNG_03706 or AOEDCJNG_03707 or AOEDCJNG_03706 or AOEDCJNG_03707

7. Guanosine 5'-monophosphate phosphohydrolase (rxn00913_c0), EC 3.1.3.5
   H2O + GMP → Phosphate + Guanosine  (cytosol)
   Genes: AOEDCJNG_01987 or AOEDCJNG_00154 or AOEDCJNG_00155

8. guanosine:phosphate alpha-D-ribosyltransferase (rxn01548_c0), EC 2.4.2.1, 2.4.2.15
   Phosphate + Guanosine ⇌ Guanine + Ribose 1-phosphate  (cytosol)
   Genes: AOEDCJNG_01666

9. GMP:diphosphate 5-phospho-alpha-D-ribosyltransferase (rxn00915_c0), EC 2.4.2.22, 2.4.2.7, 2.4.2.8
   PRPP + Guanine → PPi + H+ + GMP  (cytosol)
   Genes: AOEDCJNG_01747

10. ATP:GMP phosphotransferase (rxn00239_c0), EC 2.7.4.8
   ATP + H+ + GMP ⇌ ADP + GDP  (cytosol)
   Genes: AOEDCJNG_01708

11. Deoxyguanosine:orthophosphate ribosyltransferase (rxn01446_c0), EC 2.4.2.1, 2.4.2.4
   Phosphate + Deoxyguanosine ⇌ Guanine + deoxyribose-1-phosphate  (cytosol)
   Genes: AOEDCJNG_01666

12. Guanine aminohydrolase (rxn01225_c0), EC 3.5.4.3
   H2O + H+ + Guanine → NH3 + XAN  (cytosol)
   Genes: AOEDCJNG_01999

13. Deoxyadenosine:orthophosphate ribosyltransferase (rxn01859_c0), EC 2.4.2.1
   Phosphate + Deoxyadenosine ⇌ Adenine + deoxyribose-1-phosphate  (cytosol)
   Genes: AOEDCJNG_01666

14. AMP:diphosphate phospho-D-ribosyltransferase (rxn00139_c0), EC 2.4.2.7, 2.4.2.8
   PRPP + Adenine → PPi + AMP + H+  (cytosol)
   Genes: AOEDCJNG_01262

15. Adenosine:phosphate alpha-D-ribosyltransferase (rxn01138_c0), EC 2.4.2.1
   Phosphate + Adenosine ⇌ Adenine + Ribose 1-phosphate  (cytosol)
   Genes: AOEDCJNG_01666

16. AMP phosphoribohydrolase (rxn00131_c0), EC 3.2.2.4
   H2O + AMP ⇌ ribose-5-phosphate + Adenine  (cytosol)
   Genes: AOEDCJNG_03424

17. inosine:phosphate alpha-D-ribosyltransferase (rxn01358_c0), EC 2.4.2.1, 2.4.2.15
   Phosphate + Inosine ⇌ HYXN + Ribose 1-phosphate  (cytosol)
   Genes: AOEDCJNG_01666

18. IMP:diphosphate phospho-D-ribosyltransferase (rxn00836_c0), EC 2.4.2.8
   PRPP + HYXN → PPi + H+ + IMP  (cytosol)
   Genes: AOEDCJNG_01747

19. IMP:L-aspartate ligase (GDP-forming) (rxn00838_c0), EC 6.3.4.4
   GTP + L-Aspartate + IMP → Phosphate + GDP + 2 H+ + Adenylosuccinate  (cytosol)
   Genes: AOEDCJNG_02088

20. N6-(1,2-dicarboxyethyl)AMP AMP-lyase (fumarate-forming) (rxn00800_c0), EC 4.3.2.2
   Adenylosuccinate ⇌ AMP + Fumarate  (cytosol)
   Genes: AOEDCJNG_01689 or AOEDCJNG_01689

21. 1-(5'-Phosphoribosyl)-5-amino-4-(N-succinocarboxamide)-imidazole AMP-lyase (rxn03136_c0), EC 4.3.2.2
   SAICAR ⇌ H+ + Fumarate + AICAR  (cytosol)
   Genes: AOEDCJNG_01689

22. 1-(5'-Phosphoribosyl)-5-amino-4-imidazolecarboxamide:pyrophosphate phosphoribosyltransferase (rxn03039_c0), EC 2.4.2.7
   PPi + H+ + AICAR ⇌ PRPP + 5-Amino-4-imidazolecarboxyamide  (cytosol)
   Genes: AOEDCJNG_01262

23. 5-phosphoribosylamine:diphosphate phospho-alpha-D-ribosyltransferase (glutamate-amidating) (rxn00790_c0), EC 2.4.2.14
   H2O + L-Glutamine + PRPP → PPi + L-Glutamate + H+ + 5-Phosphoribosylamine  (cytosol)
   Genes: AOEDCJNG_03956 or AOEDCJNG_04124

24. 5-Phospho-D-ribosylamine:glycine ligase (ADP-forming) (rxn02895_c0), EC 6.3.4.13
   ATP + Glycine + 5-Phosphoribosylamine → ADP + Phosphate + H+ + GAR  (cytosol)
   Genes: AOEDCJNG_01137

25. 10-Formyltetrahydrofolate:5'-phosphoribosylglycinamide formyltransferase (rxn03004_c0), EC 2.1.2.2
   10-Formyltetrahydrofolate + GAR ⇌ H+ + Tetrahydrofolate + N-Formyl-GAR  (cytosol)
   Genes: AOEDCJNG_01090

26. 10-Formyltetrahydrofolate:5'-phosphoribosyl-5-amino-4-imidazolecarboxamide formyltransferase (rxn03137_c0), EC 2.1.2.3
   10-Formyltetrahydrofolate + AICAR ⇌ Tetrahydrofolate + FAICAR  (cytosol)
   Genes: AOEDCJNG_01894 or AOEDCJNG_01759

27. IMP 1,2-hydrolase (decyclizing) (rxn00832_c0), EC 2.1.2.3, 3.5.4.10
   H2O + IMP ⇌ FAICAR  (cytosol)
   Genes: AOEDCJNG_01894

28. 5'-Phosphoribosylformylglycinamide:L-glutamine amido-ligase (ADP-forming) (rxn03084_c0), EC 6.3.5.3
   H2O + ATP + L-Glutamine + N-Formyl-GAR → ADP + Phosphate + L-Glutamate + H+ + 5'-Phosphoribosylformylglycinamidine  (cytosol)
   Genes: AOEDCJNG_00082 and AOEDCJNG_00082

29. 2-(Formamido)-N1-(5-phosphoribosyl)acetamidine cyclo-ligase (ADP-forming) (rxn02937_c0), EC 6.3.3.1
   ATP + 5'-Phosphoribosylformylglycinamidine → ADP + Phosphate + H+ + AIR  (cytosol)
   Genes: AOEDCJNG_00097

30. Inosine 5'-monophosphate phosphohydrolase (rxn00831_c0), EC 3.1.3.5, 3.1.3.99
   H2O + IMP → Phosphate + Inosine  (cytosol)
   Genes: AOEDCJNG_01987 or AOEDCJNG_00154 or AOEDCJNG_00155

31. Deoxyinosine:orthophosphate ribosyltransferase (rxn01985_c0), EC 2.4.2.1, 2.4.2.4
   Phosphate + Deoxyinosine ⇌ HYXN + deoxyribose-1-phosphate  (cytosol)
   Genes: AOEDCJNG_01666

32. guanosine-3',5'-bis(diphosphate) 3'-diphosphohydrolase (rxn00242_c0), EC 3.1.7.2
   H2O + Guanosine 3',5'-bis(diphosphate) → PPi + GDP  (cytosol)
   Genes: AOEDCJNG_01982

33. ATP:AMP phosphotransferase (rxn00097_c0), EC 2.7.4.3
   ATP + AMP + H+ ⇌ 2 ADP  (cytosol)
   Genes: AOEDCJNG_01748

34. 2'-Deoxyguanosine 5'-triphosphate:oxydized-thioredoxin 2'-oxidoreductase (rxn05234_c0), EC 1.17.4.2
   GTP + trdrd → H2O + dGTP + trdox  (cytosol)
   Genes: AOEDCJNG_01718

35. dGTP:pyruvate 2-O-phosphotransferase (rxn01354_c0), EC 2.7.1.40
   Pyruvate + dGTP ⇌ Phosphoenolpyruvate + H+ + dGDP  (cytosol)
   Genes: AOEDCJNG_00909

36. dATP:pyruvate 2-O-phosphotransferase (rxn00840_c0), EC 2.7.1.40
   Pyruvate + dATP ⇌ Phosphoenolpyruvate + H+ + dADP  (cytosol)
   Genes: AOEDCJNG_00909

37. ATP:dAMP phosphotransferase (rxn01127_c0), EC 2.7.4.11, 2.7.4.3
   ATP + H+ + dAMP ⇌ ADP + dADP  (cytosol)
   Genes: AOEDCJNG_01748

38. ATP:dADP phosphotransferase (rxn00839_c0), EC 2.7.4.6
   ATP + dADP ⇌ ADP + dATP  (cytosol)
   Genes: AOEDCJNG_00497

39. ATP:(d)GMP phosphotransferase (rxn01509_c0), EC 2.7.4.12, 2.7.4.8
   ATP + H+ + dGMP ⇌ ADP + dGDP  (cytosol)
   Genes: AOEDCJNG_01708

40. ATP:dGDP phosphotransferase (rxn01353_c0), EC 2.7.4.6
   ATP + dGDP ⇌ ADP + dGTP  (cytosol)
   Genes: AOEDCJNG_00497

41. 2'-Deoxyguanosine 5'-triphosphate diphosphohydrolase (rxn01351_c0), EC 3.6.1.-, 3.6.1.19
   H2O + dGTP → PPi + 2 H+ + dGMP  (cytosol)
   Genes: AOEDCJNG_02661

42. 2'-Deoxyguanosine 5'-monophosphate phosphohydrolase (rxn01445_c0), EC 3.1.3.5
   H2O + dGMP → Phosphate + Deoxyguanosine  (cytosol)
   Genes: AOEDCJNG_00154 or AOEDCJNG_00155 or AOEDCJNG_01987

43. ATP:GDP phosphotransferase (rxn00237_c0), EC 2.7.4.6
   ATP + GDP ⇌ ADP + GTP  (cytosol)
   Genes: AOEDCJNG_00497

44. Adenosine 5'-monophosphate phosphohydrolase (rxn00132_c0), EC 3.1.3.5
   H2O + AMP → Phosphate + Adenosine  (cytosol)
   Genes: AOEDCJNG_00154 or AOEDCJNG_00155 or AOEDCJNG_01987

45. 5-carboxyamino-1-(5-phospho-D-ribosyl)imidazole carboxymutase (rxn05115_c0), EC 5.4.99.18
   5-phosphoribosyl-5-carboxyaminoimidazole ⇌ 5'-Phosphoribosyl-4-carboxy-5-aminoimidazole  (cytosol)
   Genes: AOEDCJNG_01473

46. 1-(5-Phosphoribosyl)-5-amino-4-carboxyimidazole:L-aspartate ligase (ADP-forming) (rxn03147_c0), EC 6.3.2.6
   ATP + L-Aspartate + 5'-Phosphoribosyl-4-carboxy-5-aminoimidazole → ADP + Phosphate + H+ + SAICAR  (cytosol)
   Genes: AOEDCJNG_02628

47. ATP:IDP phosphotransferase (rxn00515_c0), EC 2.7.4.6
   ATP + IDP ⇌ ADP + ITP  (cytosol)
   Genes: AOEDCJNG_00497

48. Inosine 5'-triphosphate pyrophosphohydrolase (rxn00514_c0), EC 3.6.1.-, 3.6.1.19, 3.6.1.8
   H2O + ITP → PPi + 2 H+ + IMP  (cytosol)
   Genes: AOEDCJNG_01190

49. ATP:sulfate adenylyltransferase (rxn00379_c0), EC 2.7.7.4
   ATP + Sulfate → PPi + APS  (cytosol)
   Genes: AOEDCJNG_00437 or AOEDCJNG_00436

50. ATP:adenylylsulfate 3'-phosphotransferase (rxn00361_c0), EC 2.7.1.25
   ATP + APS → ADP + 3-phosphoadenylylsulfate + H+  (cytosol)
   Genes: AOEDCJNG_00438

51. GTP:pyruvate 2-O-phosphotransferase (rxn00304_c0), EC 2.7.1.40
   Pyruvate + GTP → GDP + Phosphoenolpyruvate + H+  (cytosol)
   Genes: AOEDCJNG_00909

52. ATP:GTP 3'-diphosphotransferase (rxn00303_c0), EC 2.7.6.5
   ATP + GTP → AMP + 2 H+ + Guanosine 5'-triphosphate,3'-diphosphate  (cytosol)
   Genes: AOEDCJNG_01982

53. GTP phosphohydrolase (vesicle-releasing) (rxn00241_c0), EC 3.6.1.15, 3.6.1.5, 3.6.5.1
   H2O + GTP → Phosphate + GDP + H+  (cytosol)
   Genes: AOEDCJNG_01936

54. 2'-Deoxyadenosine 5'-monophosphate phosphohydrolase (rxn01507_c0), EC 3.1.3.5
   H2O + dAMP → Phosphate + Deoxyadenosine  (cytosol)
   Genes: AOEDCJNG_00154 or AOEDCJNG_00155 or AOEDCJNG_01987

55. 2'-Deoxyguanosine 5'-diphosphate:oxidized-thioredoxin 2'-oxidoreductase (rxn05233_c0), EC 1.17.4.1
   GDP + trdrd → H2O + dGDP + trdox  (cytosol)
   Genes: AOEDCJNG_01360 or AOEDCJNG_00432 or AOEDCJNG_01957

56. ATP:dIDP phosphotransferase (rxn02517_c0), EC 2.7.4.6
   ATP + dIDP ⇌ ADP + dITP  (cytosol)
   Genes: AOEDCJNG_00497

57. 2'-Deoxyinosine-5'-triphosphate pyrophosphohydrolase (rxn02518_c0), EC 3.6.1.-, 3.6.1.19
   H2O + dITP → PPi + 2 H+ + dIMP  (cytosol)
   Genes: AOEDCJNG_01190

58. 2'-Deoxyadenosine 5'-triphosphate:oxydized-thioredoxin 2'-oxidoreductase (rxn05232_c0), EC 1.17.4.2
   ATP + trdrd → H2O + dATP + trdox  (cytosol)
   Genes: AOEDCJNG_01718

59. rxn04457 (rxn04457_c0)
   5-Hydroxy-2-oxo-4-ureido-2,5-dihydro-1H-imidazole-5-carboxylate → CO2 + (R)-Allantoin  (cytosol)

60. ADPribose ribophosphohydrolase (rxn00775_c0), EC 3.6.1.-, 3.6.1.13, 3.6.1.21
   H2O + ADPribose → AMP + 2 H+ + ribose-5-phosphate  (cytosol)
   Genes: AOEDCJNG_03364

61. 2'-Deoxyadenosine 5'-diphosphate:oxidized-thioredoxin 2'-oxidoreductase (rxn05231_c0), EC 1.17.4.1
   ADP + trdrd → H2O + dADP + trdox  (cytosol)
   Genes: AOEDCJNG_03198 or AOEDCJNG_03199

62. 2',3'-Cyclic AMP 3'-nucleotidohydrolase (rxn02521_c0), EC 3.1.4.16
   H2O + 2',3'-Cyclic AMP → H+ + 3'-AMP  (cytosol)
   Genes: AOEDCJNG_02817

63. 2',3'-Cyclic GMP 3'-nucleotidohydrolase (rxn03483_c0), EC 3.1.4.16
   H2O + 2',3'-Cyclic GMP → H+ + Gp  (cytosol)
   Genes: AOEDCJNG_02817

64. GTP diphosphohydrolase (diphosphate-forming) (rxn00301_c0), EC 3.6.1.19, 3.6.1.8
   H2O + GTP → PPi + 2 H+ + GMP  (cytosol)
   Genes: AOEDCJNG_02661

65. ATP diphosphohydrolase (diphosphate-forming) (rxn00063_c0), EC 3.6.1.8
   H2O + ATP → PPi + AMP + 2 H+  (cytosol)
   Genes: AOEDCJNG_02661

Genes: AOEDCJNG_01747, AOEDCJNG_01666, AOEDCJNG_01689, AOEDCJNG_01262, AOEDCJNG_01190, AOEDCJNG_00438, AOEDCJNG_01982, AOEDCJNG_01748, AOEDCJNG_01987, AOEDCJNG_00154, AOEDCJNG_00155, AOEDCJNG_00909, AOEDCJNG_01718, AOEDCJNG_00497, AOEDCJNG_02088, AOEDCJNG_01708, AOEDCJNG_01894, AOEDCJNG_01473, AOEDCJNG_01137, AOEDCJNG_00437, AOEDCJNG_00436, AOEDCJNG_00097, AOEDCJNG_01759, AOEDCJNG_00448, AOEDCJNG_01936, AOEDCJNG_00082, AOEDCJNG_01360, AOEDCJNG_00432, AOEDCJNG_01957, AOEDCJNG_01999, AOEDCJNG_01090, AOEDCJNG_03424, AOEDCJNG_03706, AOEDCJNG_03707, AOEDCJNG_03956, AOEDCJNG_04124, AOEDCJNG_02628, AOEDCJNG_02617, AOEDCJNG_03364, AOEDCJNG_03198, AOEDCJNG_03199, AOEDCJNG_02817, AOEDCJNG_02661